One subsystem of AGORA2 Klebsiella pneumoniae subsp pneumoniae KPNIH17, a genome-scale metabolic model of Klebsiella pneumoniae subsp pneumoniae KPNIH17, version 2.01: 23 reactions and 22 genes.
Reactions are grouped by the subsystem they have in other AGORA2 strains.

- 2 ATP + L-glutamine + Water + Bicarbonate -> 2 ADP + Carbamoyl phosphate + L-glutamate + 2 proton + hydrogenphosphate in the cytoplasm. Carbamoyl-Phosphate Synthase (Glutamine-Hydrolysing) (EC 6.3.5.5), encoded by 1128951.3.1759_4.peg or 1128951.3.1760_1.peg.
- L-aspartate + Carbamoyl phosphate -> N-Carbamoyl-L-aspartate + proton + hydrogenphosphate in the cytoplasm. aspartate carbamoyltransferase (EC 2.1.3.2), encoded by 1128951.3.3086_5.peg.
- (S)-dihydroorotate + Water <-> N-Carbamoyl-L-aspartate + proton in the cytoplasm. Dihydroorotase (EC 3.5.2.3), encoded by 1128951.3.3667_6.peg.
- ATP + L-glutamine + Water + UTP -> ADP + CTP + L-glutamate + 2 proton + hydrogenphosphate in the cytoplasm. CTP Synthase (Glutamine) (EC 6.3.4.2), encoded by 1128951.3.1565_19.peg or 1128951.3.3571_19.peg.
- (S)-dihydroorotate + Ubiquinone-8 -> Orotate + Ubiquinol-8 in the cytoplasm. dihydoorotic acid dehydrogenase (quinone8) (EC 1.3.5.2), encoded by 1128951.3.3457_7.peg.
- Orotate + 5-Phospho-alpha-D-ribose 1-diphosphate -> Orotidine 5-phosphate + Diphosphate in the cytoplasm. Orotidine-5-phosphate pyrophosphate phosphoribosyltransferase (EC 2.4.2.10), encoded by 1128951.3.4494_13.peg.
- proton + Orotidine 5-phosphate -> Carbon dioxide + UMP in the cytoplasm. Orotidine-5-Phosphate Decarboxylase (EC 4.1.1.23), encoded by 1128951.3.4156_14.peg.
- (S)-dihydroorotate + Menaquinone 8 -> Menaquinol 8 + Orotate in the cytoplasm. dihydroorotic acid (menaquinone-8) (EC 1.3.5.2), encoded by 1128951.3.3457_7.peg.
- ATP + Uridine -> ADP + proton + UMP in the cytoplasm. Uridine Kinase (ATP:Uridine) (EC 2.7.1.213, 2.7.1.48), encoded by KPNIH17_RS27465 or WP_002912442.1 or WP_004151082.1 or KPNIH17_RS19710.
- Cytidine + dCTP -> CMP + dCDP + proton in the cytoplasm. cytidine kinase (dCTP:Cytidine) (EC 2.7.1.48), encoded by KPNIH17_RS27465 or WP_004151082.1 or KPNIH17_RS19710.
- Cytidine + dUTP -> CMP + dUDP + proton in the cytoplasm. cytidine kinase (dUTP:Cytidine) (EC 2.7.1.48), encoded by KPNIH17_RS27465 or KPNIH17_RS19710 or WP_004151082.1.
- Cytidine + dATP -> CMP + dADP + proton in the cytoplasm. cytidine kinase (dATP:Cytidine) (EC 2.7.1.48), encoded by KPNIH17_RS27465 or WP_004151082.1 or KPNIH17_RS19710.
- Cytidine + dGTP -> CMP + dGDP + proton in the cytoplasm. cytidine kinase (dGTP:Cytidine) (EC 2.7.1.48), encoded by KPNIH17_RS27465 or WP_004151082.1 or KPNIH17_RS19710.
- Cytidine + dTTP -> CMP + dTDP + proton in the cytoplasm. cytidine kinase (dTTP:Cytidine) (EC 2.7.1.48), encoded by KPNIH17_RS27465 or WP_004151082.1 or KPNIH17_RS19710.
- GTP + Uridine -> GDP + proton + UMP in the cytoplasm. uridine kinase (GTP:Uridine) (EC 2.7.1.48), encoded by KPNIH17_RS27465 or WP_002912442.1 or KPNIH17_RS19710 or WP_004151082.1.
- ITP(3-) + Uridine -> proton + IDP(3-) + UMP in the cytoplasm. uridine kinase (ITP:Uridine) (EC 2.7.1.48), encoded by KPNIH17_RS27465 or WP_002912442.1 or WP_004151082.1 or KPNIH17_RS19710.
- Uridine + UTP -> proton + UDP + UMP in the cytoplasm. uridine kinase (UTP:Uridine) (EC 2.7.1.48), encoded by KPNIH17_RS27465 or WP_004151082.1 or KPNIH17_RS19710.
- dCTP + Uridine -> dCDP + proton + UMP in the cytoplasm. uridine kinase (dCTP:Uridine) (EC 2.7.1.48), encoded by KPNIH17_RS27465 or KPNIH17_RS19710 or WP_004151082.1.
- dUTP + Uridine -> dUDP + proton + UMP in the cytoplasm. uridine kinase (dUTP:Uridine) (EC 2.7.1.48), encoded by KPNIH17_RS27465 or WP_004151082.1 or KPNIH17_RS19710.
- dATP + Uridine -> dADP + proton + UMP in the cytoplasm. uridine kinase (dATP:Uridine) (EC 2.7.1.48), encoded by KPNIH17_RS27465 or WP_004151082.1 or KPNIH17_RS19710.
- dGTP + Uridine -> dGDP + proton + UMP in the cytoplasm. uridine kinase (dGTP:Uridine) (EC 2.7.1.48), encoded by KPNIH17_RS27465 or WP_004151082.1 or KPNIH17_RS19710.
- dTTP + Uridine -> dTDP + proton + UMP in the cytoplasm. uridine kinase (dTTP:Uridine) (EC 2.7.1.48), encoded by KPNIH17_RS27465 or KPNIH17_RS19710 or WP_004151082.1.
- alpha-D-Ribose 5-phosphate + uracil <-> Water + Pseudouridine 5-phosphate in the cytoplasm. yUMP synthetase (EC 4.2.1.70), encoded by (KPNIH17_RS23290 and KPNIH17_RS26540) or (KPNIH17_RS09755 and KPNIH17_RS26990 and (KPNIH17_RS18820 or KPNIH17_RS02925) and KPNIH17_RS07370 and KPNIH17_RS21015 and KPNIH17_RS10005).

Genes: 1128951.3.3086_5.peg, 1128951.3.1759_4.peg, 1128951.3.1760_1.peg, 1128951.3.1565_19.peg, 1128951.3.3571_19.peg, 1128951.3.3457_7.peg, 1128951.3.3667_6.peg, 1128951.3.4156_14.peg, 1128951.3.4494_13.peg, KPNIH17_RS27465, WP_002912442.1, WP_004151082.1, KPNIH17_RS19710, KPNIH17_RS23290, KPNIH17_RS26540, KPNIH17_RS09755, KPNIH17_RS26990, KPNIH17_RS18820, KPNIH17_RS02925, KPNIH17_RS07370, KPNIH17_RS21015, KPNIH17_RS10005

Subsystem: Pyrimidine synthesis